SRR22360832_bin.28 (ParkinsonLab/Chicken_microbiome): methylerythritol phosphate pathway II
Organism: an organism or community that the file does not name
13 reactions and 6 genes.

reaction | equation | compartment | EC | gene rule | PMID
CTP: 2-C-Methyl-D-erythritol 4-phosphate cytidylyltransferase | CTP + 2-C-methyl-D-erythritol4-phosphate <=> PPi + 4--cytidine5-diphospho-2-C-methyl-D-erythritol | cytosol | 2.7.7.60 | k141_175493_573_1661 | -
ATP:4-(Cytidine 5'-diphospho)-2-C-methyl-D-erythritol 2-phosphotransferase | ATP + 4--cytidine5-diphospho-2-C-methyl-D-erythritol => H+ + ADP + 2-phospho-4--cytidine5-diphospho-2-C-methyl-D-erythritol | cytosol | 2.7.1.148 | - | -
2-Phospho-4-(cytidine 5'-diphospho)-2-C-methyl-D-erythritol CMP-lyase (cyclizing) | 2-phospho-4--cytidine5-diphospho-2-C-methyl-D-erythritol => CMP + 2-C-methyl-D-erythritol2-4-cyclodiphosphate | cytosol | 4.6.1.12 | k141_175493_573_1661 | -
(E)-4-hydroxy-3-methylbut-2-en-1-yl-diphosphate:protein-disulfide | 2-C-methyl-D-erythritol2-4-cyclodiphosphate + Protein dithiol => H2O + 1-Hydroxy-2-methyl-2-butenyl 4-diphosphate + Protein disulfide | cytosol | 1.17.7.1, 1.17.4.3 | k141_178256_5859_4834 | -
isopentenyl-diphosphate:NAD(P)+ oxidoreductase | H+ + NADPH + 1-Hydroxy-2-methyl-2-butenyl 4-diphosphate => H2O + NADP + Isopentenyldiphosphate | cytosol | 1.17.7.4, 1.17.1.2 | k141_132766_10143_12224 | -
Isopentenyl-diphosphate delta3-delta2-isomerase | Isopentenyldiphosphate <=> DMAPP | cytosol | 5.3.3.2 | - | -
1-hydroxy-2-methyl-2-(E)-butenyl 4-diphosphate reductase (dmpp) | H2O + NAD + DMAPP => H+ + NADH + 1-Hydroxy-2-methyl-2-butenyl 4-diphosphate | cytosol | 1.17.7.4, 1.17.1.2 | k141_132766_10143_12224 | -
dimethyallyl diphosphate:NADP+ oxidoreductase | H+ + NADPH + 1-Hydroxy-2-methyl-2-butenyl 4-diphosphate => H2O + NADP + DMAPP | cytosol | 1.17.7.4, 1.17.1.2 | k141_132766_10143_12224 | -
isopentenyl-diphosphate:NAD+ oxidoreductase | H+ + NADH + 1-Hydroxy-2-methyl-2-butenyl 4-diphosphate => H2O + NAD + Isopentenyldiphosphate | cytosol | 1.17.7.4, 1.17.1.2 | k141_132766_10143_12224 | -
(E)-4-hydroxy-3-methylbut-2-enyl-diphosphate synthase | 2 H+ + 2-C-methyl-D-erythritol2-4-cyclodiphosphate + 2 Reducedferredoxin => H2O + 1-Hydroxy-2-methyl-2-butenyl 4-diphosphate + 2 Oxidizedferredoxin | cytosol | 1.17.7.3 | k141_178256_5850_4837 | -
1-Deoxy-D-xylulose-5-phosphate pyruvate-lyase (carboxylating) | H+ + Pyruvate + Glyceraldehyde3-phosphate => CO2 + 1-deoxy-D-xylulose5-phosphate | cytosol | 2.2.1.7, 4.1.3.37 | k141_116018_11601_10057 | -
1-Deoxy-D-xylulose-5-phosphate isomeroreductase | NADP + 2-C-methyl-D-erythritol4-phosphate <=> H+ + NADPH + 1-deoxy-D-xylulose5-phosphate | cytosol | 1.1.1.267 | k141_178256_8094_7060 | -
Isopentenyl phosphate isomerase | Isopentenyl phosphate <=> DMAP | cytosol | 5.3.3.2 | - | -